model_Formicicum_BIT2 (pg42876/Formicicum_project): Cell Wall/Membrane/Envelope Metabolism
Organism: an organism or community that the file does not name
5 reactions and 4 genes.
The model file names no subsystems; reactions are grouped by the subsystem or pathway that their identifiers have in BiGG, VMH, KEGG or MetaCyc, so a group may be only a fragment of its pathway.

reaction | equation | compartment | EC | gene rule | PMID
UAATAAL: alaala_c + atp_c + uamagl_c → adp_c + h_c + pi_c + uamaglaa_c | UDP-N-acetyl-alpha-D-muramoyl-L-alanyl-gamma-D-glutamyl-L-lysine + ATP + D-Alanyl-D-alanine => UDP-N-acetyl-alpha-D-muramoyl-L-alanyl-gamma-D-glutamyl-L-lysyl-D-alanyl-D-alanine + H+ + Phosphate + ADP | cytosol | - | EKF85047 | -
PAPT: udcpp_c + uamaglaa_c ⇌ ump_c + updpamaglaa_c | UDP-N-acetyl-alpha-D-muramoyl-L-alanyl-gamma-D-glutamyl-L-lysyl-D-alanyl-D-alanine + Undecaprenyl phosphate <=> UMP + Undecaprenyl-diphospho-N-acetylmuramoyl-L-alanyl-gamma-D-glutamyl-L-lysyl- D-alanyl-D-alanine | cytosol | - | EKF84927 | -
UAAPUAT: uacgam_c + updpamaglaa_c → h_c + udp_c + lip2_c | UDP-N-acetyl-D-glucosamine + Undecaprenyl-diphospho-N-acetylmuramoyl-L-alanyl-gamma-D-glutamyl-L-lysyl- D-alanyl-D-alanine => H+ + Ditrans,octacis-undecaprenyldiphospho-N-acetyl-(N-acetyl-beta-D-glucosaminyl)muramoyl-L-alanyl-gamma-D-glutamyl-L-lysyl-D-alanyl-D-alanine + UDP | cytosol | - | EKF86012 | -
UDCPDPw: h2o_c + udcpdp_w → h_c + pi_c + udcpp_w | H2O [cytosol] + Undecaprenyl diphosphate [wildtype staph aureus] => Undecaprenyl phosphate [wildtype staph aureus] + H+ [cytosol] + Phosphate [cytosol] | several | - | EKF86945 | -
UAGPT2_1: uacgam_c + uaGgla_c ⇌ udp_c + uaaGgla_c | UDP-N-acetyl-D-glucosamine + Undecaprenyl-diphospho-N-acetylmuramoyl-L-alanyl-gamma-D-glutamyl-L-lysyl-D-alanyl-D-alanine <=> Undecaprenyl-diphospho-N-acetylmuramoyl-(N-acetylglucosamine)-L-alanyl-gamma-D-glutamyl-L-lysyl-D-alanyl-D-alanine + UDP | cytosol | - | EKF86012 | -

Genes: EKF86012, EKF84927, EKF85047, EKF86945